Cardiolipin Biosynthesis CL(18:1(9Z)/20:5(5Z,8Z,11Z,14Z,17Z)/20:4(5Z,8Z,11Z,14Z)/20:3(11Z,14Z,17Z)) (SMP0215849, PW217542)

Organism: Homo sapiens
Category: Metabolic

Summary:
Cardiolipin (CL) is an important component of the inner mitochondrial membrane where it constitutes about 20% of the total lipid composition. It is essential for the optimal function of numerous enzymes that are involved in mitochondrial energy metabolism (Wikipedia). Cardiolipin biosynthesis occurs mainly in the mitochondria, but there also exists an alternative synthesis route for CDP-diacylglycerol that takes place in the endoplasmic reticulum. This second route may supplement this pathway. All membrane-localized enzymes are coloured dark green in the image. First, dihydroxyacetone phosphate (or glycerone phosphate) from glycolysis is used by the cytosolic enzyme glycerol-3-phosphate dehydrogenase [NAD(+)] to synthesize sn-glycerol 3-phosphate. Second, the mitochondrial outer membrane enzyme glycerol-3-phosphate acyltransferase esterifies an acyl-group to the sn-1 position of sn-glycerol 3-phosphate to form 1-acyl-sn-glycerol 3-phosphate (lysophosphatidic acid or LPA). Third, the enzyme 1-acyl-sn-glycerol-3-phosphate acyltransferase converts LPA into phosphatidic acid (PA or 1,2-diacyl-sn-glycerol 3-phosphate) by esterifying an acyl-group to the sn-2 position of the glycerol backbone. PA is then transferred to the inner mitochondrial membrane to continue cardiolipin synthesis. Fourth, magnesium-dependent phosphatidate cytidylyltransferase catalyzes the conversion of PA into CDP-diacylglycerol. Fifth, CDP-diacylglycerol--glycerol-3-phosphate 3-phosphatidyltransferase synthesizes phosphatidylglycerophosphate (PGP). Sixth, phosphatidylglycerophosphatase and protein-tyrosine phosphatase dephosphorylates PGP to form phosphatidylglycerol (PG). Last, cardiolipin synthase catalyzes the synthesis of cardiolipin by transferring a phosphatidyl group from a second CDP-diacylglycerol to PG. It requires a divalent metal cation cofactor.

Reactions among these elements:
1. Dihydroxyacetone phosphate + NADH => Glycerol 3-phosphate + NAD; enzyme: Glycerol-3-phosphate dehydrogenase [NAD(+)], cytoplasmic (GPD1)
2. CDP-DG(18:1(9Z)/20:5(5Z,8Z,11Z,14Z,17Z)) + Glycerol 3-phosphate => PGP(18:1(9Z)/20:5(5Z,8Z,11Z,14Z,17Z)) + Cytidine monophosphate; enzyme: CDP-diacylglycerol--glycerol-3-phosphate 3-phosphatidyltransferase, mitochondrial
3. Oleoyl-CoA + Glycerol 3-phosphate => Coenzyme A + LysoPA(18:1(9Z)/0:0); enzyme: Glycerol-3-phosphate acyltransferase (GPAM), glycerol-3-phosphate acyltransferase
4. LysoPA(18:1(9Z)/0:0) + Eicosapentaenoyl-CoA => Coenzyme A + PA(18:1(9Z)/20:5(5Z,8Z,11Z,14Z,17Z)); enzyme: 1-Acyl-sn-glycerol-3-phosphate acyltransferase epsilon

Proteins:
Glycerol-3-phosphate dehydrogenase [NAD(+)], cytoplasmic (GPD1, P21695); 1-Acyl-sn-glycerol-3-phosphate acyltransferase epsilon (AGPAT5, Q9NUQ2); Phosphatidate cytidylyltransferase 2 (CDS2, O95674); CDP-diacylglycerol--glycerol-3-phosphate 3-phosphatidyltransferase, mitochondrial (PGS1, Q32NB8); Phosphatidylglycerophosphatase and protein-tyrosine phosphatase 1 (PTPMT1, Q8WUK0); Cardiolipin synthase (CRLS1, Q9UJA2); Glycerol-3-phosphate acyltransferase

Genes in the diagram:
GPAM

Metabolites:
CDP-DG(18:1(9Z)/20:5(5Z,8Z,11Z,14Z,17Z)); Coenzyme A; Cytidine monophosphate; Cytidine triphosphate; Dihydroxyacetone phosphate; Eicosapentaenoyl-CoA; Glycerol 3-phosphate; Hydrogen Ion; LysoPA(18:1(9Z)/0:0); NAD; NADH; Oleoyl-CoA; PA(18:1(9Z)/20:5(5Z,8Z,11Z,14Z,17Z)); PG(16:0/16:0); PGP(18:1(9Z)/20:5(5Z,8Z,11Z,14Z,17Z)); Phosphate; Pyrophosphate; Water

References:
PMID 16678169, PMID 21173190, PMID 22409430, PMID 18238778, PMID 24549054, PMID 7772607, PMID 14702039, PMID 17974005